model (SysBioInra/RBApy): Butanoate metabolism
Organism: Arabidopsis thaliana
18 reactions and 33 genes.

1. acetyl-CoA C-acyltransferase, putative / 3-ketoacyl-CoA thiolase, putative, EC 2.3.1.9
   2 Acetyl-CoA <-> CoA_m + Acetoacetyl-CoA  (mitochondrion)
   Genes: ACAT2 [AT5G48230]

2. acetyl-CoA C-acyltransferase, putative / 3-ketoacyl-CoA thiolase, putative, EC 2.3.1.9
   2 Acetyl-CoA <-> CoA + Acetoacetyl-CoA  (plastid)
   Genes: ACAT2 [AT5G48230]

3. acetyl-CoA C-acyltransferase, putative / 3-ketoacyl-CoA thiolase, putative, EC 2.3.1.9
   2 Acetyl-CoA <-> CoA_x + Acetoacetyl-CoA  (peroxisome)
   Genes: ACAT2 [AT5G48230]

4. glutamate decarboxylase 2 (GAD 2), EC 4.1.1.15, 4.1.1.19
   L-Glutamate_c -> 4-Aminobutanoate + CO2_c  (cytosol)
   Genes: GAD3 [AT2G02000] or ADC1 [AT2G16500] or GAD5 [AT3G17760] or ADC2 [AT4G34710] or GAD [AT5G17330]

5. hydroxymethylglutaryl-CoA lyase, putative / 3-hydroxy-3-methylglutarate-CoA lyase, putative / HMG-CoA lyase, putative, EC 4.1.3.4
   (S)-3-Hydroxy-3-methylglutaryl-CoA <-> Acetyl-CoA + Acetoacetate  (cytosol)
   Genes: AT2G26800

6. acetyl-CoA C-acyltransferase, putative / 3-ketoacyl-CoA thiolase, putative, EC 2.3.1.16, 2.3.1.9
   2 Acetyl-CoA <-> CoA_c + Acetoacetyl-CoA  (cytosol)
   Genes: PKT4 [AT1G04710] or PKT3 [AT2G33150] or ACAT2 [AT5G48230] or KAT5 [AT5G48880]

7. 3-hydroxybutyryl-CoA dehydrogenase, putative, EC 1.1.1.157
   (S)-3-Hydroxybutanoyl-CoA + NADP+ <-> Acetoacetyl-CoA + NADPH + H+_c  (cytosol)
   Genes: AT3G15290

8. hydroxymethylglutaryl-CoA synthase / HMG-CoA synthase / 3-hydroxy-3-methylglutaryl coenzyme A synthase, EC 2.3.3.10
   (S)-3-Hydroxy-3-methylglutaryl-CoA + CoA_c <-> Acetyl-CoA + H2O_c + Acetoacetyl-CoA  (cytosol)
   Genes: HMGS [AT4G11820]

9. succinate-semialdehyde dehydrogenase (SSADH1), EC 1.2.1.24
   Succinate semialdehyde + NAD+ + H2O_c <-> Succinate_c + NADH + H+_c  (cytosol)

10. D-lactate dehydrogenase (D-LCR) (DLD) family, EC 1.1.1.4
   (R)-Acetoin + NADH + H+_c -> (R,R)-Butane-2,3-diol + NAD+  (cytosol)
   Genes: AT5G06580

11. aldehyde dehydrogenase, mitochondrial (ALDH3), EC 1.2.1.3
   3-Butyn-1-al + NAD+ + H2O_c -> 3-Butynoate + NADH  (cytosol)
   Genes: ALDH2B7 [AT1G23800] or ALDH7B4 [AT1G54100] or ALDH2B4 [AT3G48000] or ALDH3I1 [AT4G34240]

12. enoyl-CoA hydratase/isomerase family protein, EC 4.2.1.17
   Crotonoyl-CoA + H2O_x <-> (S)-3-Hydroxybutanoyl-CoA  (peroxisome)
   Genes: MFP2 [AT3G06860] or ECHIA [AT4G16210] or AT4G16800 or AIM1 [AT4G29010]

13. poly(R)-hydroxyalkanoic acid synthase, class I;Acyltransferases, EC 2.3.1.-
   (R)-3-Hydroxybutanoyl-CoA -> Poly-beta-hydroxybutyrate + CoA_c  (cytosol)
   Genes: CTF7 [AT4G31400]

14. poly(R)-hydroxyalkanoic acid synthase, class I;Acyltransferases, EC 2.3.1.-
   (R)-3-Hydroxybutanoyl-CoA -> Poly-beta-hydroxybutyrate + CoA_m  (mitochondrion)
   Genes: CTF7 [AT4G31400]

15. poly(R)-hydroxyalkanoic acid synthase, class I;Acyltransferases, EC 2.3.1.-
   (R)-3-Hydroxybutanoyl-CoA -> Poly-beta-hydroxybutyrate + CoA  (plastid)
   Genes: CTF7 [AT4G31400]

16. poly(R)-hydroxyalkanoic acid synthase, class I;Acyltransferases, EC 2.3.1.-
   (R)-3-Hydroxybutanoyl-CoA -> Poly-beta-hydroxybutyrate + CoA_x  (peroxisome)
   Genes: CTF7 [AT4G31400]

17. pyruvate dehydrogenase E1 component alpha subunit, chloroplast, EC 1.2.4.1, 2.2.1.6, 4.1.1.1
   Thiamin diphosphate_c + Pyruvate_c -> 2-(alpha-Hydroxyethyl)thiamine diphosphate + CO2_c  (cytosol)
   Genes: PDH-E1 ALPHA [AT1G01090] or IAR4 [AT1G24180] or PDH-E1 BETA [AT1G30120] or E1 ALPHA [AT1G59900] or AT2G34590 or CSR1 [AT3G48560] or AT4G33070 or AT5G01320 or PDC3 [AT5G01330] or MAB1 [AT5G50850] or PDC2 [AT5G54960]

18. acetolactate synthase, chloroplast / acetohydroxy-acid synthase (ALS), EC 2.2.1.6
   2-(alpha-Hydroxyethyl)thiamine diphosphate + Pyruvate_c -> 2-Acetolactate + Thiamin diphosphate_c  (cytosol)
   Genes: CSR1 [AT3G48560]